Organism: Edwardsiella tarda ATCC 23685
Category: Metabolite Pathway / Metabolic
Propagated by homology from SMP0000938

Description:
The pathways of the metabolism of phenylalaline begins with the conversion of chorismate to prephenate through a P-protein (chorismate mutase:pheA). Prephenate then interacts with a hydrogen ion through the same previous enzyme resulting in a release of carbon dioxide, water and a phenolpyruvic acid. Three enzymes those enconde by tyrB, aspC and ilvE are involved in catalyzing the third step of these pathways, all three can contribute to the synthesis of phenylalanine: only tyrB and aspC contribute to biosynthesis of tyrosine. Phenolpyruvic acid can also be obtained from a reversivle reaction with ammonia, a reduced acceptor and a D-amino acid dehydrogenase, resulting in a water, an acceptor and a D-phenylalanine, which can be then transported into the periplasmic space by aromatic amino acid exporter. L-phenylalanine also interacts in two reversible reactions, one involved with oxygen through a catalase peroxidase resulting in a carbon dioxide and 2-phenylacetamide. The other reaction involved an interaction with oxygen through a phenylalanine aminotransferase resulting in a oxoglutaric acid and phenylpyruvic acid. L-phenylalanine can be imported into the cytoplasm through an aromatic amino acid:H+ symporter AroP. The compound can also be imported into the periplasmic space through a transporter: L-amino acid efflux transporter.

Pathway: Phenylalanine Metabolism (SMP0424683)